A KEGG organism pathway
Organism: Microbacterium sp. PAMC 28756 (Prokaryotes > Bacteria > Actinomycetota > Microbacterium)
Genes are placed on KEGG's reference pathway by orthology. The organism may not use every step.

[Reaction sequence 1]
(1) Pyruvate + Thiamin diphosphate => 2-(alpha-Hydroxyethyl)thiamine diphosphate. Pyruvate + Thiamin diphosphate <=> 2-(alpha-Hydroxyethyl)thiamine diphosphate + CO2 (R00014, EC 1.2.4.1). Catalysed by pyruvate dehydrogenase E1 component: AXH82_15610.
(2) 2-(alpha-Hydroxyethyl)thiamine diphosphate + Enzyme N6-(lipoyl)lysine <=> [Dihydrolipoyllysine-residue acetyltransferase] S-acetyldihydrolipoyllysine + Thiamin diphosphate (R03270, EC 1.2.4.1). Catalysed by pyruvate dehydrogenase E1 component: AXH82_15610.
(3) [Dihydrolipoyllysine-residue acetyltransferase] S-acetyldihydrolipoyllysine => Acetyl-CoA + Enzyme N6-(dihydrolipoyl)lysine. Acetyl-CoA + Enzyme N6-(dihydrolipoyl)lysine <=> CoA + [Dihydrolipoyllysine-residue acetyltransferase] S-acetyldihydrolipoyllysine (R02569, EC 2.3.1.12). Catalysed by pyruvate dehydrogenase E2 component (dihydrolipoyllysine-residue acetyltransferase): AXH82_15460.
* Alternative to steps 1-3: Pyruvate => Acetyl-CoA. Pyruvate + CoA + NAD+ <=> Acetyl-CoA + CO2 + NADH + H+ (R00209, EC 1.2.1.104). Catalysed by pyruvate dehydrogenase E1 component: AXH82_15610; dihydrolipoyl dehydrogenase: AXH82_15455; pyruvate dehydrogenase E2 component (dihydrolipoyllysine-residue acetyltransferase): AXH82_15460.
(4) Enzyme N6-(dihydrolipoyl)lysine <=> Enzyme N6-(lipoyl)lysine. Enzyme N6-(dihydrolipoyl)lysine + NAD+ <=> Enzyme N6-(lipoyl)lysine + NADH + H+ (R07618, EC 1.8.1.4). Catalysed by dihydrolipoyl dehydrogenase: AXH82_15455.

[Reaction sequence 2]
(1) Octanoyl-[acp] => [Lipoyl-carrier protein E2]-N6-octanoyl-L-lysine. Octanoyl-[acp] + Lipoyl-carrier protein E2 <=> [Lipoyl-carrier protein E2]-N6-octanoyl-L-lysine + Acyl-carrier protein (R12427, EC 2.3.1.181). Catalysed by lipoyl(octanoyl) transferase: AXH82_14130.
(2) [Lipoyl-carrier protein E2]-N6-octanoyl-L-lysine => Enzyme N6-(dihydrolipoyl)lysine. [Lipoyl-carrier protein E2]-N6-octanoyl-L-lysine + [Fe-S] cluster scaffold protein carrying a [4Fe-4S]2+ cluster + 2 S-Adenosyl-L-methionine + 2 Reduced [2Fe-2S] ferredoxin + 8 H+ <=> Enzyme N6-(dihydrolipoyl)lysine + [Fe-S] cluster scaffold protein + 2 Hydrogen sulfide + 4 Fe2+ + 2 L-Methionine + 2 5'-Deoxyadenosine + 2 Oxidized [2Fe-2S] ferredoxin (R12423, EC 2.8.1.8). Catalysed by lipoyl synthase: AXH82_14125.
(3) From the substrate of step 1: Octanoyl-[acp] => [Glycine cleavage system H]-N6-octanoyl-L-lysine. Octanoyl-[acp] + Glycine cleavage system H <=> [Glycine cleavage system H]-N6-octanoyl-L-lysine + Acyl-carrier protein (R12428, EC 2.3.1.181). Catalysed by lipoyl(octanoyl) transferase: AXH82_14130.
(4) [Glycine cleavage system H]-N6-octanoyl-L-lysine => Dihydrolipoylprotein. [Glycine cleavage system H]-N6-octanoyl-L-lysine + [Fe-S] cluster scaffold protein carrying a [4Fe-4S]2+ cluster + 2 S-Adenosyl-L-methionine + 2 Reduced [2Fe-2S] ferredoxin + 8 H+ <=> Dihydrolipoylprotein + [Fe-S] cluster scaffold protein + 2 Hydrogen sulfide + 4 Fe2+ + 2 L-Methionine + 2 5'-Deoxyadenosine + 2 Oxidized [2Fe-2S] ferredoxin (R12424, EC 2.8.1.8). Catalysed by lipoyl synthase: AXH82_14125.

[Reaction sequence 3]
(1) Glycine + Lipoylprotein <=> [Protein]-S8-aminomethyldihydrolipoyllysine + CO2 (R03425, EC 1.4.4.2). Catalysed by glycine cleavage system P protein (glycine dehydrogenase): AXH82_12100.
(2) [Protein]-S8-aminomethyldihydrolipoyllysine + Tetrahydrofolate <=> Dihydrolipoylprotein + 5,10-Methylenetetrahydrofolate + Ammonia (R04125, EC 2.1.2.10). Catalysed by glycine cleavage system T protein (aminomethyltransferase): AXH82_12090.
(3) Dihydrolipoylprotein <=> Lipoylprotein. Dihydrolipoylprotein + NAD+ <=> Lipoylprotein + NADH + H+ (R03815, EC 1.8.1.4). Catalysed by dihydrolipoyl dehydrogenase: AXH82_15455.
(4) From the substrate of step 2: Glycine + Tetrahydrofolate => Ammonia + 5,10-Methylenetetrahydrofolate. Glycine + Tetrahydrofolate + NAD+ <=> 5,10-Methylenetetrahydrofolate + Ammonia + CO2 + NADH + H+ (R01221, EC 1.4.1.27). Catalysed by glycine cleavage system P protein (glycine dehydrogenase): AXH82_12100; dihydrolipoyl dehydrogenase: AXH82_15455; glycine cleavage system T protein (aminomethyltransferase): AXH82_12090; glycine cleavage system H protein: AXH82_12095.

[Further reactions]
* Links Enzyme N6-(dihydrolipoyl)lysine + 2-Methylpropanoyl-CoA and [Dihydrolipoyllysine-residue (2-methylpropanoyl)transferase] S-(2-methylpropanoyl)dihydrolipoyllysine. 2-Methylpropanoyl-CoA + Enzyme N6-(dihydrolipoyl)lysine <=> CoA + [Dihydrolipoyllysine-residue (2-methylpropanoyl)transferase] S-(2-methylpropanoyl)dihydrolipoyllysine (R02662, EC 2.3.1.168). Catalysed by 2-oxoisovalerate dehydrogenase E2 component (dihydrolipoyl transacylase): AXH82_11330, AXH82_14585, AXH82_05875.
* Links Enzyme N6-(dihydrolipoyl)lysine + (S)-2-Methylbutanoyl-CoA and [Dihydrolipoyllysine-residue (2-methylpropanoyl)transferase] S-(2-methylbutanoyl)dihydrolipoyllysine. (S)-2-Methylbutanoyl-CoA + Enzyme N6-(dihydrolipoyl)lysine <=> CoA + [Dihydrolipoyllysine-residue (2-methylpropanoyl)transferase] S-(2-methylbutanoyl)dihydrolipoyllysine (R03174, EC 2.3.1.168). Catalysed by 2-oxoisovalerate dehydrogenase E2 component (dihydrolipoyl transacylase): AXH82_11330, AXH82_14585, AXH82_05875.
* Links Enzyme N6-(dihydrolipoyl)lysine + 3-Methylbutanoyl-CoA and [Dihydrolipoyllysine-residue (2-methylpropanoyl)transferase] S-(3-methylbutanoyl)dihydrolipoyllysine. 3-Methylbutanoyl-CoA + Enzyme N6-(dihydrolipoyl)lysine <=> CoA + [Dihydrolipoyllysine-residue (2-methylpropanoyl)transferase] S-(3-methylbutanoyl)dihydrolipoyllysine (R04097, EC 2.3.1.168). Catalysed by 2-oxoisovalerate dehydrogenase E2 component (dihydrolipoyl transacylase): AXH82_11330, AXH82_14585, AXH82_05875.
* 2-Oxoglutarate + Thiamin diphosphate => 3-Carboxy-1-hydroxypropyl-ThPP. 2-Oxoglutarate + Thiamin diphosphate <=> 3-Carboxy-1-hydroxypropyl-ThPP + CO2 (R00621, EC 1.2.4.2). Catalysed by multifunctional 2-oxoglutarate metabolism enzyme: kgd (AXH82_12760).
* 3-Carboxy-1-hydroxypropyl-ThPP + Enzyme N6-(lipoyl)lysine <=> [Dihydrolipoyllysine-residue succinyltransferase] S-succinyldihydrolipoyllysine + Thiamin diphosphate (R03316, EC 1.2.4.2). Catalysed by multifunctional 2-oxoglutarate metabolism enzyme: kgd.
* Links Thiamin diphosphate + 3-Methyl-2-oxobutanoic acid and 2-Methyl-1-hydroxypropyl-ThPP. 3-Methyl-2-oxobutanoic acid + Thiamin diphosphate <=> 2-Methyl-1-hydroxypropyl-ThPP + CO2 (R07599, EC 1.2.4.4). Catalysed by 2-oxoisovalerate dehydrogenase E1 component subunit alpha: AXH82_14575, AXH82_11340, AXH82_05885; 2-oxoisovalerate dehydrogenase E1 component subunit beta: AXH82_14580, AXH82_11335, AXH82_05880.
* Links 2-Methyl-1-hydroxypropyl-ThPP + Enzyme N6-(lipoyl)lysine and Thiamin diphosphate + [Dihydrolipoyllysine-residue (2-methylpropanoyl)transferase] S-(2-methylpropanoyl)dihydrolipoyllysine. 2-Methyl-1-hydroxypropyl-ThPP + Enzyme N6-(lipoyl)lysine <=> [Dihydrolipoyllysine-residue (2-methylpropanoyl)transferase] S-(2-methylpropanoyl)dihydrolipoyllysine + Thiamin diphosphate (R07600, EC 1.2.4.4). Catalysed by 2-oxoisovalerate dehydrogenase E1 component subunit alpha: AXH82_14575, AXH82_11340, AXH82_05885; 2-oxoisovalerate dehydrogenase E1 component subunit beta: AXH82_14580, AXH82_11335, AXH82_05880.
* Links Thiamin diphosphate + 4-Methyl-2-oxopentanoate and 3-Methyl-1-hydroxybutyl-ThPP. 4-Methyl-2-oxopentanoate + Thiamin diphosphate <=> 3-Methyl-1-hydroxybutyl-ThPP + CO2 (R07601, EC 1.2.4.4). Catalysed by 2-oxoisovalerate dehydrogenase E1 component subunit alpha: AXH82_14575, AXH82_11340, AXH82_05885; 2-oxoisovalerate dehydrogenase E1 component subunit beta: AXH82_14580, AXH82_11335, AXH82_05880.
* Links 3-Methyl-1-hydroxybutyl-ThPP + Enzyme N6-(lipoyl)lysine and Thiamin diphosphate + [Dihydrolipoyllysine-residue (2-methylpropanoyl)transferase] S-(3-methylbutanoyl)dihydrolipoyllysine. 3-Methyl-1-hydroxybutyl-ThPP + Enzyme N6-(lipoyl)lysine <=> [Dihydrolipoyllysine-residue (2-methylpropanoyl)transferase] S-(3-methylbutanoyl)dihydrolipoyllysine + Thiamin diphosphate (R07602, EC 1.2.4.4). Catalysed by 2-oxoisovalerate dehydrogenase E1 component subunit alpha: AXH82_14575, AXH82_11340, AXH82_05885; 2-oxoisovalerate dehydrogenase E1 component subunit beta: AXH82_14580, AXH82_11335, AXH82_05880.
* Links Thiamin diphosphate + (S)-3-Methyl-2-oxopentanoic acid and 2-Methyl-1-hydroxybutyl-ThPP. (S)-3-Methyl-2-oxopentanoic acid + Thiamin diphosphate <=> 2-Methyl-1-hydroxybutyl-ThPP + CO2 (R07603, EC 1.2.4.4). Catalysed by 2-oxoisovalerate dehydrogenase E1 component subunit alpha: AXH82_14575, AXH82_11340, AXH82_05885; 2-oxoisovalerate dehydrogenase E1 component subunit beta: AXH82_14580, AXH82_11335, AXH82_05880.
* Links 2-Methyl-1-hydroxybutyl-ThPP + Enzyme N6-(lipoyl)lysine and Thiamin diphosphate + [Dihydrolipoyllysine-residue (2-methylpropanoyl)transferase] S-(2-methylbutanoyl)dihydrolipoyllysine. 2-Methyl-1-hydroxybutyl-ThPP + Enzyme N6-(lipoyl)lysine <=> [Dihydrolipoyllysine-residue (2-methylpropanoyl)transferase] S-(2-methylbutanoyl)dihydrolipoyllysine + Thiamin diphosphate (R07604, EC 1.2.4.4). Catalysed by 2-oxoisovalerate dehydrogenase E1 component subunit alpha: AXH82_14575, AXH82_11340, AXH82_05885; 2-oxoisovalerate dehydrogenase E1 component subunit beta: AXH82_14580, AXH82_11335, AXH82_05880.
* [Dihydrolipoyllysine-residue succinyltransferase] S-succinyldihydrolipoyllysine => Succinyl-CoA + Enzyme N6-(dihydrolipoyl)lysine. Succinyl-CoA + Enzyme N6-(dihydrolipoyl)lysine <=> CoA + [Dihydrolipoyllysine-residue succinyltransferase] S-succinyldihydrolipoyllysine (R02570, EC 2.3.1.61). Catalysed by multifunctional 2-oxoglutarate metabolism enzyme: kgd.
* (R)-Lipoate => Lipoyl-AMP. ATP + (R)-Lipoate <=> Diphosphate + Lipoyl-AMP (R07770, EC 6.3.1.20). Catalysed by lipoate---protein ligase: AXH82_04170.
* Octanoic acid => [Lipoyl-carrier protein E2]-N6-octanoyl-L-lysine. ATP + Octanoic acid + Lipoyl-carrier protein E2 <=> [Lipoyl-carrier protein E2]-N6-octanoyl-L-lysine + AMP + Diphosphate (R12429, EC 6.3.1.20). Catalysed by lipoate---protein ligase: AXH82_04170.
* (R)-Lipoate => Lipoylprotein. ATP + (R)-Lipoate + Glycine cleavage system H <=> Lipoylprotein + AMP + Diphosphate (R12433, EC 6.3.1.20). Catalysed by lipoate---protein ligase: AXH82_04170.
* Dihydrolipoate => Dihydrolipoyl-AMP. ATP + Dihydrolipoate <=> Dihydrolipoyl-AMP + Diphosphate (R12434). Catalysed by lipoate---protein ligase: AXH82_04170.
* (R)-Lipoate => Enzyme N6-(lipoyl)lysine. ATP + (R)-Lipoate + Lipoyl-carrier protein E2 <=> Enzyme N6-(lipoyl)lysine + AMP + Diphosphate (R12449, EC 6.3.1.20). Catalysed by lipoate---protein ligase: AXH82_04170.

Name of this pathway: Lipoic acid metabolism - Microbacterium sp. PAMC 28756
KEGG pathway mip00785
Class: Metabolism > Metabolism of cofactors and vitamins

[Modules complete in this genome]
* Glycine cleavage system (M00621)
* Pyruvate oxidation, pyruvate => acetyl-CoA (M00307)
* Lipoic acid biosynthesis, plants and bacteria, octanoyl-ACP => dihydrolipoyl-E2/H (M00881)
